A KEGG organism pathway
Organism: Porphyrobacter sp. YT40 (Prokaryotes > Bacteria > Alphaproteobacteria > Porphyrobacter)
Projected from a reference pathway through KEGG orthologs, so not all of it need apply to this organism.

[Reaction sequence 1]
1) Oxaloacetate => Phosphoenolpyruvate. ATP + Oxaloacetate <=> ADP + Phosphoenolpyruvate + CO2 (R00341, EC 4.1.1.49). Catalysed by phosphoenolpyruvate carboxykinase (ATP): E2E27_15015.
2) Phosphoenolpyruvate <=> 2-Phospho-D-glycerate. 2-Phospho-D-glycerate <=> Phosphoenolpyruvate + H2O (R00658, EC 4.2.1.11). Catalysed by enolase 1/2/3: E2E27_12265.
3) 2-Phospho-D-glycerate <=> 3-Phospho-D-glycerate (R01518, EC 5.4.2.11). Catalysed by 2,3-bisphosphoglycerate-dependent phosphoglycerate mutase: gpmA (E2E27_03655).
4) 3-Phospho-D-glycerate <=> 3-Phospho-D-glyceroyl phosphate. ATP + 3-Phospho-D-glycerate <=> ADP + 3-Phospho-D-glyceroyl phosphate (R01512, EC 2.7.2.3). Catalysed by phosphoglycerate kinase: E2E27_12855.
5) 3-Phospho-D-glyceroyl phosphate <=> D-Glyceraldehyde 3-phosphate. D-Glyceraldehyde 3-phosphate + Orthophosphate + NAD+ <=> 3-Phospho-D-glyceroyl phosphate + NADH + H+ (R01061, EC 1.2.1.12). Catalysed by glyceraldehyde 3-phosphate dehydrogenase (phosphorylating): gap (E2E27_12860).
6) D-Glyceraldehyde 3-phosphate <=> Glycerone phosphate (R01015, EC 5.3.1.1). Catalysed by triosephosphate isomerase (TIM): E2E27_11070.
7) Glycerone phosphate + D-Glyceraldehyde 3-phosphate <=> D-Fructose 1,6-bisphosphate. D-Fructose 1,6-bisphosphate <=> Glycerone phosphate + D-Glyceraldehyde 3-phosphate (R01068, EC 4.1.2.13). Catalysed by fructose-bisphosphate aldolase, class I: E2E27_12840.
8) D-Fructose 1,6-bisphosphate => D-Fructose 6-phosphate. D-Fructose 1,6-bisphosphate + H2O <=> D-Fructose 6-phosphate + Orthophosphate (R00762, EC 3.1.3.11). Catalysed by fructose-1,6-bisphosphatase II / sedoheptulose-1,7-bisphosphatase: glpX (E2E27_04055).

[Reaction sequence 2]
1) Pyruvate + Thiamin diphosphate => 2-(alpha-Hydroxyethyl)thiamine diphosphate. Pyruvate + Thiamin diphosphate <=> 2-(alpha-Hydroxyethyl)thiamine diphosphate + CO2 (R00014, EC 1.2.4.1). Catalysed by pyruvate dehydrogenase E1 component subunit alpha: pdhA (E2E27_11125); pyruvate dehydrogenase E1 component subunit beta: E2E27_11130.
2) 2-(alpha-Hydroxyethyl)thiamine diphosphate + Enzyme N6-(lipoyl)lysine <=> [Dihydrolipoyllysine-residue acetyltransferase] S-acetyldihydrolipoyllysine + Thiamin diphosphate (R03270, EC 1.2.4.1). Catalysed by pyruvate dehydrogenase E1 component subunit alpha: pdhA; pyruvate dehydrogenase E1 component subunit beta: E2E27_11130.
3) [Dihydrolipoyllysine-residue acetyltransferase] S-acetyldihydrolipoyllysine <=> Acetyl-CoA + Enzyme N6-(dihydrolipoyl)lysine. Acetyl-CoA + Enzyme N6-(dihydrolipoyl)lysine <=> CoA + [Dihydrolipoyllysine-residue acetyltransferase] S-acetyldihydrolipoyllysine (R02569, EC 2.3.1.12). Catalysed by pyruvate dehydrogenase E2 component (dihydrolipoyllysine-residue acetyltransferase): E2E27_11320.
  Alternative to steps 1-3: Pyruvate => Acetyl-CoA. Pyruvate + CoA + NAD+ <=> Acetyl-CoA + CO2 + NADH + H+ (R00209, EC 1.2.1.104). Catalysed by pyruvate dehydrogenase E1 component subunit alpha: pdhA; pyruvate dehydrogenase E1 component subunit beta: E2E27_11130; dihydrolipoyl dehydrogenase: lpdA (E2E27_09655), lpdA (E2E27_11305), E2E27_15125; pyruvate dehydrogenase E2 component (dihydrolipoyllysine-residue acetyltransferase): E2E27_11320.
4) Enzyme N6-(dihydrolipoyl)lysine <=> Enzyme N6-(lipoyl)lysine. Enzyme N6-(dihydrolipoyl)lysine + NAD+ <=> Enzyme N6-(lipoyl)lysine + NADH + H+ (R07618, EC 1.8.1.4). Catalysed by dihydrolipoyl dehydrogenase: lpdA, E2E27_15125.

[Reaction sequence 3 (genes listed for only part of it)]
1) alpha-D-Glucose => alpha-D-Glucose 6-phosphate. ATP + alpha-D-Glucose <=> ADP + alpha-D-Glucose 6-phosphate (R01786, EC 2.7.1.2). Catalysed by glucokinase: E2E27_16135.
2) alpha-D-Glucose 6-phosphate <=> D-Fructose 6-phosphate (R13199, EC 5.3.1.9). Catalysed by glucose-6-phosphate isomerase: E2E27_13250.
3) D-Fructose 6-phosphate => D-Fructose 1,6-bisphosphate. Reaction R00756 or R05805. No gene is listed for this step.
4) D-Fructose 1,6-bisphosphate <=> Glycerone phosphate + D-Glyceraldehyde 3-phosphate. Reaction R01068 (E2E27_12840), as in step 7 of reaction sequence 1.
5) Glycerone phosphate <=> D-Glyceraldehyde 3-phosphate. Reaction R01015 (E2E27_11070), as in step 6 of reaction sequence 1.
6) D-Glyceraldehyde 3-phosphate <=> 3-Phospho-D-glyceroyl phosphate. Reaction R01061 (gap), as in step 5 of reaction sequence 1.
7) 3-Phospho-D-glyceroyl phosphate <=> 3-Phospho-D-glycerate. Reaction R01512 (E2E27_12855), as in step 4 of reaction sequence 1.
8) 3-Phospho-D-glycerate <=> 2-Phospho-D-glycerate. Reaction R01518 (gpmA), as in step 3 of reaction sequence 1.
9) 2-Phospho-D-glycerate <=> Phosphoenolpyruvate. Reaction R00658 (E2E27_12265), as in step 2 of reaction sequence 1.
10) Phosphoenolpyruvate => Pyruvate. ATP + Pyruvate <=> ADP + Phosphoenolpyruvate (R00200, EC 2.7.1.40). Catalysed by pyruvate kinase: pyk (E2E27_01530).

[Further reactions]
  alpha-D-Glucose <=> beta-D-Glucose (R01602, EC 5.1.3.3). Catalysed by aldose 1-epimerase: E2E27_07745, E2E27_08035.
  beta-D-Glucose => beta-D-Glucose 6-phosphate. ATP + beta-D-Glucose <=> ADP + beta-D-Glucose 6-phosphate (R01600, EC 2.7.1.2). Catalysed by glucokinase: E2E27_16135.
  alpha-D-Glucose 6-phosphate <=> beta-D-Glucose 6-phosphate (R02739, EC 5.3.1.9). Catalysed by glucose-6-phosphate isomerase: E2E27_13250.
  alpha-D-Glucose 6-phosphate <=> beta-D-Fructose 6-phosphate (R02740, EC 5.3.1.9). Catalysed by glucose-6-phosphate isomerase: E2E27_13250.
  Pyruvate <=> Phosphoenolpyruvate. ATP + Pyruvate + Orthophosphate <=> AMP + Phosphoenolpyruvate + Diphosphate (R00206, EC 2.7.9.1). Catalysed by pyruvate, orthophosphate dikinase: E2E27_11620.
  Acetate => Acetyl-CoA. ATP + Acetate + CoA <=> AMP + Diphosphate + Acetyl-CoA (R00235, EC 6.2.1.1). Catalysed by acetyl-CoA synthetase: acs (E2E27_15965).
  Ethanol <=> Acetaldehyde. Ethanol + NADP+ <=> Acetaldehyde + NADPH + H+ (R00746, EC 1.1.1.2). Catalysed by alcohol dehydrogenase (NADP+): E2E27_17180.
  Ethanol <=> Acetaldehyde. Ethanol + NAD+ <=> Acetaldehyde + NADH + H+ (R00754, EC 1.1.1.1). Catalysed by S-(hydroxymethyl)glutathione dehydrogenase / alcohol dehydrogenase: E2E27_00425, E2E27_16655.
  D-Glucose 1-phosphate <=> alpha-D-Glucose 6-phosphate (R00959, EC 5.4.2.2). Catalysed by phosphoglucomutase: E2E27_04445.

This pathway is Glycolysis / Gluconeogenesis - Porphyrobacter sp. YT40.
KEGG pathway pot00010
Class: Metabolism > Carbohydrate metabolism

[Modules complete in this genome]
  Glycolysis, core module involving three-carbon compounds (M00002)
  Gluconeogenesis, oxaloacetate => fructose-6P (M00003)
  Pyruvate oxidation, pyruvate => acetyl-CoA (M00307)
